# Cardiolipin Biosynthesis CL(10:0/13:0/18:0/i-18:0) (SMP0177094, PW178786)

Organism: Homo sapiens
Category: Metabolic

## Summary
Cardiolipin (CL) is an important component of the inner mitochondrial membrane where it constitutes about 20% of the total lipid composition. It is essential for the optimal function of numerous enzymes that are involved in mitochondrial energy metabolism (Wikipedia). Cardiolipin biosynthesis occurs mainly in the mitochondria, but there also exists an alternative synthesis route for CDP-diacylglycerol that takes place in the endoplasmic reticulum. This second route may supplement this pathway. All membrane-localized enzymes are coloured dark green in the image. First, dihydroxyacetone phosphate (or glycerone phosphate) from glycolysis is used by the cytosolic enzyme glycerol-3-phosphate dehydrogenase [NAD(+)] to synthesize sn-glycerol 3-phosphate. Second, the mitochondrial outer membrane enzyme glycerol-3-phosphate acyltransferase esterifies an acyl-group to the sn-1 position of sn-glycerol 3-phosphate to form 1-acyl-sn-glycerol 3-phosphate (lysophosphatidic acid or LPA). Third, the enzyme 1-acyl-sn-glycerol-3-phosphate acyltransferase converts LPA into phosphatidic acid (PA or 1,2-diacyl-sn-glycerol 3-phosphate) by esterifying an acyl-group to the sn-2 position of the glycerol backbone. PA is then transferred to the inner mitochondrial membrane to continue cardiolipin synthesis. Fourth, magnesium-dependent phosphatidate cytidylyltransferase catalyzes the conversion of PA into CDP-diacylglycerol. Fifth, CDP-diacylglycerol--glycerol-3-phosphate 3-phosphatidyltransferase synthesizes phosphatidylglycerophosphate (PGP). Sixth, phosphatidylglycerophosphatase and protein-tyrosine phosphatase dephosphorylates PGP to form phosphatidylglycerol (PG). Last, cardiolipin synthase catalyzes the synthesis of cardiolipin by transferring a phosphatidyl group from a second CDP-diacylglycerol to PG. It requires a divalent metal cation cofactor.

## References
PMID 16678169, PMID 21173190, PMID 22409430, PMID 18238778, PMID 16460752, PMID 24549054, PMID 7772607, PMID 14702039, PMID 17974005